One subsystem of SGB_006 (petemeng/metagenomics-best-practices), a genome-scale metabolic model of an organism or community that the file does not name: 29 reactions and 6 genes.

reaction | equation | compartment | EC | gene rule | PMID
Succinyl-CoA:acetyl-CoA C-acyltransferase | CoA + 3-Oxoadipyl-CoA => Acetyl-CoA + Succinyl-CoA | cytosol | 2.3.1.16, 2.3.1.9 | SGB_006__k141_11531_14 or SGB_006__k141_28421_6 or SGB_006__k141_57097_2 | -
Acetyl-CoA:acetyl-CoA C-acetyltransferase | 2 Acetyl-CoA <=> CoA + Acetoacetyl-CoA | cytosol | 2.3.1.16, 2.3.1.9 | SGB_006__k141_11531_14 or SGB_006__k141_28421_6 or SGB_006__k141_57097_2 | -
(R)-3-Hydroxybutanoyl-CoA:NADP+ oxidoreductase | H+ + NADPH + Acetoacetyl-CoA => NADP + (R)-3-Hydroxybutanoyl-CoA | cytosol | 1.1.1.36 | SGB_006__k141_11531_13 or SGB_006__k141_51712_2 or SGB_006__k141_6409_2 | -
(S)-3-Hydroxybutanoyl-CoA:NADP+ oxidoreductase | 2 H+ + NADPH + Acetoacetyl-CoA => NADP + 3-Hydroxybutanoyl-CoA | cytosol | 1.1.1.36 | SGB_006__k141_11531_13 or SGB_006__k141_51712_2 or SGB_006__k141_6409_2 | -
3_Hydroxybutyryl_CoA_reductase | NAD + M_3_Hydroxybutyryl_CoA <=> 2 H+ + NADH + Acetoacetyl-CoA | cytosol | 1.1.1.36 | SGB_006__k141_11531_13 or SGB_006__k141_51712_2 or SGB_006__k141_6409_2 | -
acetyl-CoA:propanoyl-CoA 2-C-acetyltransferase | Acetyl-CoA + Propionyl-CoA <=> CoA + 2-Methylacetoacetyl-CoA | cytosol | 2.3.1.16, 2.3.1.9 | SGB_006__k141_11531_14 or SGB_006__k141_28421_6 or SGB_006__k141_57097_2 | -
butanoyl-CoA:acetyl-CoA C-butanoyltransferase | Acetyl-CoA + Butyryl-CoA <=> CoA + 3-Oxohexanoyl-CoA | cytosol | 2.3.1.16, 2.3.1.9 | SGB_006__k141_11531_14 or SGB_006__k141_28421_6 or SGB_006__k141_57097_2 | -
(3R)-3-Hydroxyacyl-CoA:NADP+ oxidoreductase | H+ + NADPH + 3-Oxohexanoyl-CoA <=> NADP + (R)-Hydroxyhexanoyl-CoA | cytosol | 1.1.1.36 | SGB_006__k141_11531_13 or SGB_006__k141_51712_2 or SGB_006__k141_6409_2 | -
Octanoyl-CoA:acetyl-CoA C-acyltransferase | Acetyl-CoA + Octanoyl-CoA <=> CoA + 3-Oxodecanoyl-CoA | cytosol | 2.3.1.16, 2.3.1.9 | SGB_006__k141_11531_14 or SGB_006__k141_28421_6 or SGB_006__k141_57097_2 | -
(3R)-3-Hydroxyacyl-CoA:NADP+ oxidoreductase | H+ + NADPH + 3-Oxodecanoyl-CoA <=> NADP + (R)-Hydroxydecanoyl-CoA | cytosol | 1.1.1.36 | SGB_006__k141_11531_13 or SGB_006__k141_51712_2 or SGB_006__k141_6409_2 | -
myristoyl-CoA:acetylCoA C-myristoyltransferase | Acetyl-CoA + Myristoyl-CoA <=> CoA + 3-Oxopalmitoyl-CoA | cytosol | 2.3.1.16, 2.3.1.9 | SGB_006__k141_11531_14 or SGB_006__k141_28421_6 or SGB_006__k141_57097_2 | -
Decanoyl-CoA:acetyl-CoA C-acyltransferase | Acetyl-CoA + Decanoyl-CoA <=> CoA + 3-Oxododecanoyl-CoA | cytosol | 2.3.1.16, 2.3.1.9 | SGB_006__k141_11531_14 or SGB_006__k141_28421_6 or SGB_006__k141_57097_2 | -
(R)-Hydroxyacyl-CoA:NADP oxidoreductase | H+ + NADPH + 3-Oxododecanoyl-CoA <=> NADP + (R)-3-Hydroxydodecanoyl-CoA | cytosol | 1.1.1.36 | SGB_006__k141_11531_13 or SGB_006__k141_51712_2 or SGB_006__k141_6409_2 | -
Hexanoyl-CoA:acetyl-CoA C-acyltransferase | Acetyl-CoA + Hexanoyl-CoA <=> CoA + 3-Oxooctanoyl-CoA | cytosol | 2.3.1.16, 2.3.1.9 | SGB_006__k141_11531_14 or SGB_006__k141_28421_6 or SGB_006__k141_57097_2 | -
(3R)-3-Hydroxyacyl-CoA:NADP+ oxidoreductase | H+ + NADPH + 3-Oxooctanoyl-CoA <=> NADP + (R)-Hydroxyoctanoyl-CoA | cytosol | 1.1.1.36 | SGB_006__k141_11531_13 or SGB_006__k141_51712_2 or SGB_006__k141_6409_2 | -
rxn03796 | CoA + Benzoyl acetyl-CoA <=> H+ + Acetyl-CoA + Benzoyl-CoA | cytosol | 2.3.1.16, 2.3.1.9 | SGB_006__k141_11531_14 or SGB_006__k141_28421_6 or SGB_006__k141_57097_2 | -
Acyl-CoA:acetyl-CoA C-acyltransferase | Acetyl-CoA + Acyl-CoA <=> CoA + 3-Oxoacyl-CoA | cytosol | 2.3.1.16, 2.3.1.9 | SGB_006__k141_11531_14 or SGB_006__k141_28421_6 or SGB_006__k141_57097_2 | -
(3R)-3-Hydroxyacyl-CoA:NADP+ oxidoreductase | NADP + (R)-3-Hydroxyacyl-CoA <=> H+ + NADPH + 3-Oxoacyl-CoA | cytosol | 1.1.1.36 | SGB_006__k141_11531_13 or SGB_006__k141_51712_2 or SGB_006__k141_6409_2 | -
Lauroyl-CoA:acetyl-CoA C-acyltransferase | Acetyl-CoA + Lauroyl-CoA <=> CoA + 3-Oxotetradecanoyl-CoA | cytosol | 2.3.1.16, 2.3.1.9 | SGB_006__k141_11531_14 or SGB_006__k141_28421_6 or SGB_006__k141_57097_2 | -
(3R)-3-Hydroxyacyl-CoA:NADP+ oxidoreductase | H+ + NADPH + 3-Oxotetradecanoyl-CoA <=> NADP + (R)-3-hydroxytetradecanoyl-coa | cytosol | 1.1.1.36 | SGB_006__k141_11531_13 or SGB_006__k141_51712_2 or SGB_006__k141_6409_2 | -
rxn07681 | Acetyl-CoA + OPC6-CoA <=> CoA + 3-Oxo-OPC8-CoA | cytosol | 2.3.1.16, 2.3.1.9 | SGB_006__k141_11531_14 or SGB_006__k141_28421_6 or SGB_006__k141_57097_2 | -
rxn07685 | Acetyl-CoA + OPC4-CoA <=> CoA + 3-Oxo-OPC6-CoA | cytosol | 2.3.1.16, 2.3.1.9 | SGB_006__k141_11531_14 or SGB_006__k141_28421_6 or SGB_006__k141_57097_2 | -
rxn07689 | Acetyl-CoA + (+)-7-Isojasmonic acid CoA <=> CoA + 3-Oxo-OPC4-CoA | cytosol | 2.3.1.16, 2.3.1.9 | SGB_006__k141_11531_14 or SGB_006__k141_28421_6 or SGB_006__k141_57097_2 | -
rxn07727 | Acetyl-CoA + (4Z,7Z,10Z,13Z,16Z,19Z)-Docosahexaenoyl-CoA <=> CoA + (6Z,9Z,12Z,15Z,18Z,21Z)-3-Oxotetracosahexa-6,9,12,15,18,21-enoyl-CoA | cytosol | 2.3.1.16, 2.3.1.9 | SGB_006__k141_11531_14 or SGB_006__k141_28421_6 or SGB_006__k141_57097_2 | -
rxn07743 | Acetyl-CoA + (4Z,7Z,10Z,13Z,16Z)-Docosapentaenoyl-CoA <=> CoA + (6Z,9Z,12Z,15Z,18Z)-3-Oxotetracosapenta-6,9,12,15,18-enoyl-CoA | cytosol | 2.3.1.16, 2.3.1.9 | SGB_006__k141_11531_14 or SGB_006__k141_28421_6 or SGB_006__k141_57097_2 | -
7-methyl-3-oxo-6-octenoyl-CoA:acetyl-CoA C-acyltransferase | CoA + 7-Methyl-3-oxo-6-octenoyl-CoA <=> Acetyl-CoA + 5-Methylhex-4-enoyl-CoA | cytosol | 2.3.1.16, 2.3.1.9 | SGB_006__k141_11531_14 or SGB_006__k141_28421_6 or SGB_006__k141_57097_2 | -
3-methylcrotonyl-CoA:acetyl-CoA C-acyltransferase | CoA + 5-Methyl-3-oxo-4-hexenoyl-CoA <=> H+ + Acetyl-CoA + Dimethylacryloyl-CoA | cytosol | 2.3.1.16, 2.3.1.9 | SGB_006__k141_11531_14 or SGB_006__k141_28421_6 or SGB_006__k141_57097_2 | -
acetyl-CoA C-acyltransferase, putative / 3-ketoacyl-CoA thiolase, putative | CoA + 3alpha,7alpha-Dihydroxy-5beta-24-oxocholestanoyl-CoA => Propionyl-CoA + Chenodeoxyglycocholoyl-CoA | cytosol | 2.3.1.16, 2.3.1.9 | SGB_006__k141_11531_14 or SGB_006__k141_28421_6 or SGB_006__k141_57097_2 | -
3-ketoacyl-CoA thiolase | CoA + 3-Oxostearoyl-CoA => H+ + Acetyl-CoA + Palmitoyl-CoA | cytosol | 2.3.1.16, 2.3.1.9 | SGB_006__k141_11531_14 or SGB_006__k141_28421_6 or SGB_006__k141_57097_2 | -

Subsystem: polyhydroxybutanoate biosynthesis